One subsystem of ecModel of iML1515 (HanhanXioyoge/ECOMAP), a genome-scale metabolic model of Escherichia coli str. K-12 substr. MG1655: 22 reactions and 7 genes.
The model file names no subsystems; reactions are grouped by the subsystem or pathway that their identifiers have in BiGG, VMH, KEGG or MetaCyc, so a group may be only a fragment of its pathway.

- Dihydroneopterin monophosphate + H2O → Phosphate + Dihydroneopterin in the cytosol. Dihydroneopterin monophosphate dephosphorylase (EC 3.6.1, 3.6.1.-), no gene assigned.
- NAD+ + H2O → H+ + ADPribose C15H21N5O14P2 + Nicotinamide in the cytosol. NAD nucleosidase (EC 3.2.2.5, 3.2.2.6, 3.5.1.-), no gene assigned.
- H2O + 2,3-dihydroxybenzoylserine → L-Serine + 2,3-Dihydroxybenzoate in the cytosol. 2,3-dihydroxybenzoylserine hydrolase, no gene assigned.
- Pyridoxamine 5'-phosphate + H2O → Pyridoxamine + Phosphate in the cytosol. Hypothetical enyme (EC 3.1.3.74), no gene assigned.
- NADP + H2O → NAD+ + Phosphate in the cytosol. NADP phosphatase (EC 3.1.3.-, 3.1.3.1, 3.1.3.2), no gene assigned.
- H2O + NMN C11H14N2O8P → H+ + Alpha-D-Ribose 5-phosphate + Nicotinamide in the cytosol. NMN nucleosidase (EC 3.2.2.14), no gene assigned.
- NAD+ + Pyridoxine 5'-phosphate → H+ + Pyridoxal 5'-phosphate + NADH in the cytosol. Pyridoxine 5'-phosphate oxidase (anaerboic, no gene assigned.
- NAD+ + 2 ATP + 3 H2O + 2-Octaprenyl-3-methyl-6-methoxy- 1,4-benzoquinol → 3 H+ + 2 ADP + 2 Phosphate + 2-Octaprenyl-3-methyl-5-hydroxy-6-methoxy-1,4-benzoquinol + NADH in the cytosol. 2-Octaprenyl-3-methyl-6-methoxy-1,4-benzoquinol hydroxylase (anaerobic), no gene assigned.
- NAD+ + 2 ATP + 2-Octaprenylphenol + 3 H2O → 3 H+ + 2 ADP + 2 Phosphate + 2-Octaprenyl-6-hydroxyphenol + NADH in the cytosol. 2-Octaprenylphenol hydroxylase (anaerobic), no gene assigned.
- 2 H+ + FADH2 + IscU with two bound [2Fe-2S] clusters → IscU with bound [4Fe-4S] cluster + FAD in the cytosol. ISC [4Fe-4S] Reduction, encoded by iscU [b2529].
- 4 H+ + IscU with bound [4Fe-4S] cluster → IscU scaffold protein + [4Fe-4S] iron-sulfur cluster in the cytosol. ISC [4Fe-4S] Transfer, encoded by iscU [b2529] and iscA [b2528].
- 2 H+ + Hydrogen peroxide + 2 [4Fe-4S] iron-sulfur cluster → 2 Fe3+ + 2 H2O + 2 [3Fe-4S] damaged iron-sulfur cluster in the cytosol. Iron-sulfur cluster damage (peroxide, spontaneous), spontaneous (no gene).
- Fe2+ + [3Fe-4S] damaged iron-sulfur cluster → [4Fe-4S] iron-sulfur cluster in the cytosol. Iron-sulfur cluster repair, encoded by ytfE [b4209].
- 2 H+ + 2 Nitric oxide + 2 [4Fe-4S] iron-sulfur cluster → Nitrous oxide + 2 Fe3+ + H2O + 2 [3Fe-4S] damaged iron-sulfur cluster in the cytosol. Iron-sulfur cluster damage (nitrous oxide, spontaneous), spontaneous (no gene).
- 4 H+ + SufBCD with bound [2Fe-2S] cluster → SufBCD scaffold complex + [2Fe-2S] iron-sulfur cluster in the cytosol. SUF [2Fe-2S] Transfer, encoded by sufA [b1684] and sufC [b1682] and sufD [b1681] and sufB [b1683].
- 4 H+ + IscU with bound [2Fe-2S] cluster → [2Fe-2S] iron-sulfur cluster + IscU scaffold protein in the cytosol. ISC [2Fe-2S] Transfer, encoded by iscU [b2529] and iscA [b2528].
- 2 H+ + FADH2 + SufBCD with two bound [2Fe-2S] clusters → SufBCD with bound [4Fe-4S] cluster + FAD in the cytosol. SUF [4Fe-4S] Reduction, encoded by sufD [b1681] and sufC [b1682] and sufB [b1683].
- 4 H+ + SufBCD with bound [4Fe-4S] cluster → SufBCD scaffold complex + [4Fe-4S] iron-sulfur cluster in the cytosol. SUF [4Fe-4S] Transfer, encoded by sufA [b1684] and sufC [b1682] and sufD [b1681] and sufB [b1683].
- H+ + 6-carboxy-5,6,7,8-tetrahydropterin → Ammonium + 7-deaza-7-carboxyguanine in the cytosol. 7-deaza-7-carboxyguanine synthase (EC 4.3.99.3), no gene assigned.
- H+ + Thiamine diphosphate + ADP → Phosphate + Adenosine thiamine triphosphate in the cytosol. ThDP adenylyl transferase (EC 2.7.7), no gene assigned.
- Reduced glutathione + Formaldehyde → Hydroxymethylglutathione in the cytosol. Formaldehyde glutathione ligase (spontaneous) (EC 4.4.1.22), spontaneous (no gene).
- Hydroxymethylglutathione → Reduced glutathione + Formaldehyde in the cytosol. Formaldehyde glutathione ligase (spontaneous) (reversible) (EC 4.4.1.22), spontaneous (no gene).

Genes: iscU, sufA, sufC, sufD, sufB, iscA, ytfE

Subsystem: Cofactor and Prosthetic Group Biosynthesis